One carbon pool by folate - Rhizobium sp. Y9
KEGG pathway rhiy00670
Organism: Rhizobium sp. Y9 (Prokaryotes > Bacteria > Alphaproteobacteria > Rhizobium)
Genes are placed on KEGG's reference pathway by orthology. The organism may not use every step.
Only part of this genome's gene assignments is listed here.
Class: Metabolism > Metabolism of cofactors and vitamins

[Betaine biosynthesis, choline => betaine (module M00555, complete in this genome)]
1) Choline => Betaine aldehyde. Choline + Acceptor <=> Betaine aldehyde + Reduced acceptor (R01025, EC 1.1.99.1). Catalysed by choline dehydrogenase: BLX90_02425.
2) Betaine aldehyde => Betaine. Betaine aldehyde + NAD+ + H2O <=> Betaine + NADH + 2 H+ (R02565, EC 1.2.1.8). Catalysed by betaine-aldehyde dehydrogenase: BLX90_02420. Alternatively: Betaine aldehyde + NADP+ + H2O <=> Betaine + NADPH + 2 H+ (R02566, EC 1.2.1.8). Catalysed by betaine-aldehyde dehydrogenase: BLX90_02420.

[C1-unit interconversion, prokaryotes (module M00140, partly present)]
1) Tetrahydrofolate <=> 5,10-Methylenetetrahydrofolate. 5,10-Methylenetetrahydrofolate + Glycine + H2O <=> Tetrahydrofolate + L-Serine (R00945, EC 2.1.2.1). Catalysed by glycine hydroxymethyltransferase: glyA (BLX90_04090).
2) 5,10-Methylenetetrahydrofolate <=> 5,10-Methenyltetrahydrofolate. 5,10-Methylenetetrahydrofolate + NADP+ <=> 5,10-Methenyltetrahydrofolate + NADPH (R01220, EC 1.5.1.5). Catalysed by methylenetetrahydrofolate dehydrogenase (NADP+) / methenyltetrahydrofolate cyclohydrolase: BLX90_01230.
3) 5,10-Methenyltetrahydrofolate <=> 10-Formyltetrahydrofolate. 5,10-Methenyltetrahydrofolate + H2O <=> 10-Formyltetrahydrofolate + H+ (R01655, EC 3.5.4.9). Catalysed by methylenetetrahydrofolate dehydrogenase (NADP+) / methenyltetrahydrofolate cyclohydrolase: BLX90_01230.
4) 10-Formyltetrahydrofolate <=> Tetrahydrofolate. Reaction R00943.

[Methionine degradation (module M00035, partly present)]
1) L-Methionine => S-Adenosyl-L-methionine. Orthophosphate + Diphosphate + S-Adenosyl-L-methionine <=> ATP + L-Methionine + H2O (R00177, EC 2.5.1.6). Catalysed by S-adenosylmethionine synthetase: BLX90_00190.
2) S-Adenosyl-L-methionine => S-Adenosyl-L-homocysteine. Reaction R04858.
3) S-Adenosyl-L-homocysteine => L-Homocysteine. S-Adenosyl-L-homocysteine + H2O <=> Adenosine + L-Homocysteine (R00192, EC 3.13.2.1). Catalysed by adenosylhomocysteinase: BLX90_11775.
4) L-Serine + L-Homocysteine => L-Cystathionine. Reaction R01290.

[Further reactions]
- N,N-Dimethylglycine => Sarcosine. N,N-Dimethylglycine + Tetrahydrofolate + Electron-transferring flavoprotein <=> Sarcosine + 5,10-Methylenetetrahydrofolate + Reduced electron-transferring flavoprotein (R01565, EC 1.5.8.4). Catalysed by dimethylglycine dehydrogenase: BLX90_06025.
- 5-Methyltetrahydrofolate <=> Tetrahydrofolate. 5-Methyltetrahydrofolate + L-Homocysteine <=> Tetrahydrofolate + L-Methionine (R00946, EC 2.1.1.13). Catalysed by 5-methyltetrahydrofolate--homocysteine methyltransferase: BLX90_08325.
- Tetrahydrofolate <=> 5,10-Methylenetetrahydrofolate. [Protein]-S8-aminomethyldihydrolipoyllysine + Tetrahydrofolate <=> Dihydrolipoylprotein + 5,10-Methylenetetrahydrofolate + Ammonia (R04125, EC 2.1.2.10). Catalysed by glycine cleavage system T protein (aminomethyltransferase): gcvT (BLX90_05555).
- 5,10-Methylenetetrahydrofolate <=> Dihydrofolate. dUMP + 5,10-Methylenetetrahydrofolate <=> Dihydrofolate + dTMP (R02101, EC 2.1.1.45). Catalysed by thymidylate synthase: BLX90_07860.
- Dihydrofolate <=> Tetrahydrofolate. Tetrahydrofolate + NAD+ <=> Dihydrofolate + NADH + H+ (R00936, EC 1.5.1.3). Catalysed by dihydrofolate reductase: BLX90_07855.
- Dihydrofolate <=> Tetrahydrofolate. Tetrahydrofolate + NADP+ <=> Dihydrofolate + NADPH + H+ (R00939, EC 1.5.1.3). Catalysed by dihydrofolate reductase: BLX90_07855.
- 5,10-Methylenetetrahydrofolate => 5-Methyltetrahydrofolate. 5-Methyltetrahydrofolate + NAD+ <=> 5,10-Methylenetetrahydrofolate + NADH + H+ (R07168, EC 1.5.1.54). Catalysed by methylenetetrahydrofolate reductase (NADH): BLX90_06655, BLX90_08185.
- 5,10-Methenyltetrahydrofolate => Folinic acid. Folinic acid <=> 5,10-Methenyltetrahydrofolate + H2O (R02300, EC 2.1.2.10). Catalysed by glycine cleavage system T protein (aminomethyltransferase): gcvT.
- Folinic acid => 5,10-Methenyltetrahydrofolate. ATP + Folinic acid + H+ <=> ADP + Orthophosphate + 5,10-Methenyltetrahydrofolate (R02301, EC 6.3.3.2). Catalysed by 5-formyltetrahydrofolate cyclo-ligase: BLX90_16585.
- 5,10-Methenyltetrahydrofolate => Tetrahydrofolate. 5'-Phosphoribosylglycinamide + 5,10-Methenyltetrahydrofolate + H2O <=> 5'-Phosphoribosyl-N-formylglycinamide + Tetrahydrofolate (R04326, EC 2.1.2.2). Catalysed by phosphoribosylglycinamide formyltransferase 1: BLX90_03955.
- 10-Formyltetrahydrofolate => Tetrahydrofolate. 10-Formyltetrahydrofolate + H2O <=> Formate + Tetrahydrofolate (R00944, EC 3.5.1.10). Catalysed by formyltetrahydrofolate deformylase: BLX90_09780, BLX90_15220.
- 10-Formyltetrahydrofolate <=> Tetrahydrofolate. 10-Formyltetrahydrofolate + 5'-Phosphoribosylglycinamide <=> Tetrahydrofolate + 5'-Phosphoribosyl-N-formylglycinamide (R04325, EC 2.1.2.2). Catalysed by phosphoribosylglycinamide formyltransferase 1: BLX90_03955.
- 10-Formyltetrahydrofolate <=> Tetrahydrofolate. 10-Formyltetrahydrofolate + 1-(5'-Phosphoribosyl)-5-amino-4-imidazolecarboxamide <=> Tetrahydrofolate + 1-(5'-Phosphoribosyl)-5-formamido-4-imidazolecarboxamide (R04560, EC 2.1.2.3). Catalysed by phosphoribosylaminoimidazolecarboxamide formyltransferase / IMP cyclohydrolase: BLX90_11575.
- Folate => Tetrahydrofolate. Tetrahydrofolate + 2 NAD+ <=> Folate + 2 NADH + 2 H+ (R00937, EC 1.5.1.3). Catalysed by dihydrofolate reductase: BLX90_07855.
- Folate => Tetrahydrofolate. Tetrahydrofolate + 2 NADP+ <=> Folate + 2 NADPH + 2 H+ (R00940, EC 1.5.1.3). Catalysed by dihydrofolate reductase: BLX90_07855.
- Folate <=> Dihydrofolate. Dihydrofolate + NAD+ <=> Folate + NADH + H+ (R02235, EC 1.5.1.3). Catalysed by dihydrofolate reductase: BLX90_07855.
- Folate <=> Dihydrofolate. Dihydrofolate + NADP+ <=> Folate + NADPH + H+ (R02236, EC 1.5.1.3). Catalysed by dihydrofolate reductase: BLX90_07855.

[Other genes on the map]
- BLX90_05565: glycine dehydrogenase (aminomethyl-transferring) [K00281; EC 1.4.4.2]
- BLX90_05165: dihydrolipoyl dehydrogenase [K00382; EC 1.8.1.4]
- BLX90_10640: dihydrolipoyl dehydrogenase [K00382; EC 1.8.1.4]

[Modules complete in this genome]
- Betaine biosynthesis, choline => betaine (M00555)
- Glycine cleavage system (M00621)
